Glycolysis / Gluconeogenesis in Bacteroides intestinalis DSM 17393
Subsystem of . (ModelSEED/MicrobiomeNotebooks), a genome-scale metabolic model of Bacteroides intestinalis DSM 17393. It holds 16 reactions and 27 genes.
The model file names no subsystems; reactions are grouped by the subsystem or pathway that their identifiers have in BiGG, VMH, KEGG or MetaCyc, so a group may be only a fragment of its pathway.

1. ATP:oxaloacetate carboxy-lyase (transphosphorylating;phosphoenolpyruvate-forming), EC 4.1.1.49
   ATP + Oxaloacetate → ADP + CO2 + Phosphoenolpyruvate  (cytosol)
   Genes: NONHGB_06850

2. ATP:pyruvate 2-O-phosphotransferase, EC 2.7.1.40
   ADP + Phosphoenolpyruvate + H+ → ATP + Pyruvate  (cytosol)
   Genes: NONHGB_06520

3. pyruvate:thiamin diphosphate acetaldehydetransferase (decarboxylating), EC 1.2.4.1, 2.2.1.6, 4.1.1.1
   Pyruvate + TPP + H+ → CO2 + 2-Hydroxyethyl-ThPP  (cytosol)
   Genes: NONHGB_23310 or NONHGB_23315

4. pyruvate:ferredoxin 2-oxidoreductase (CoA-acetylating), EC 1.2.7.-, 1.2.7.1
   CoA + Pyruvate + 2 Oxidizedferredoxin → CO2 + Acetyl-CoA + H+ + 2 Reducedferredoxin  (cytosol)
   Genes: NONHGB_06895 or NONHGB_20500 or NONHGB_06890 or NONHGB_20495 or NONHGB_06895 or NONHGB_20485

5. Acetate:CoA ligase (ADP-forming), EC 6.2.1.13
   ADP + Phosphate + Acetyl-CoA → ATP + CoA + Acetate  (cytosol)
   Genes: NONHGB_06430

6. Acetate:CoA ligase (AMP-forming), EC 6.2.1.1
   ATP + CoA + Acetate → PPi + AMP + Acetyl-CoA + H+  (cytosol)
   Genes: NONHGB_02105

7. 2-phospho-D-glycerate hydro-lyase (phosphoenolpyruvate-forming), EC 4.2.1.11
   2-Phospho-D-glycerate ⇌ H2O + Phosphoenolpyruvate  (cytosol)
   Genes: NONHGB_11325

8. D-Glyceraldehyde-3-phosphate:NAD+ oxidoreductase(phosphorylating), EC 1.2.1.12, 1.2.1.59
   NAD + Phosphate + Glyceraldehyde3-phosphate ⇌ NADH + H+ + 1,3-Bisphospho-D-glycerate  (cytosol)
   Genes: NONHGB_10700

9. ATP:3-phospho-D-glycerate 1-phosphotransferase, EC 2.7.2.3
   ATP + 3-Phosphoglycerate ⇌ ADP + 1,3-Bisphospho-D-glycerate  (cytosol)
   Genes: NONHGB_22010

10. D-glyceraldehyde-3-phosphate aldose-ketose-isomerase, EC 5.3.1.1
   Glyceraldehyde3-phosphate ⇌ Glycerone-phosphate  (cytosol)
   Genes: NONHGB_00830

11. 2-Phospho-D-glycerate 2,3-phosphomutase, EC 5.4.2.1, 5.4.2.11, 5.4.2.12
   2-Phospho-D-glycerate ⇌ 3-Phosphoglycerate  (cytosol)
   Genes: NONHGB_15805 or NONHGB_15805 or NONHGB_03415

12. Ethanol:NAD+ oxidoreductase, EC 1.1.1.1, 1.1.1.71
   NAD + Ethanol ⇌ NADH + H+ + Acetaldehyde  (cytosol)
   Genes: NONHGB_12320 or NONHGB_13615 or NONHGB_14465

13. alpha-D-Glucose 1-phosphate 1,6-phosphomutase, EC 5.4.2.2, 5.4.2.5
   D-glucose-6-phosphate → Glucose-1-phosphate  (cytosol)
   Genes: NONHGB_15120

14. D-glucose 1-epimerase, EC 5.1.3.3
   D-Glucose ⇌ beta-D-Glucose  (cytosol)
   Genes: NONHGB_00535 or NONHGB_04360 or NONHGB_05930 or NONHGB_20340 or NONHGB_20410

15. ATP:alpha-D-glucose 6-phosphotransferase, EC 2.7.1.1, 2.7.1.2
   ATP + ALPHA-D-GLUCOSE ⇌ ADP + H+ + 6-O-phosphonato-alpha-D-glucopyranose  (cytosol)
   Genes: NONHGB_01950

16. phosphoglucose mutase, EC 5.4.2.2
   6-O-phosphonato-alpha-D-glucopyranose → Glucose-1-phosphate  (cytosol)
   Genes: NONHGB_15120